Pathway: Glycolysis / Gluconeogenesis - Ehrlichia chaffeensis Heartland
KEGG pathway echa00010
Organism: Ehrlichia chaffeensis Heartland (Prokaryotes > Bacteria > Alphaproteobacteria > Ehrlichia)
Genes are placed on KEGG's reference pathway by orthology. The organism may not use every step.
Class: Metabolism > Carbohydrate metabolism

Glycolysis is the process of converting glucose into pyruvate and generating small amounts of ATP (energy) and NADH (reducing power). It is a central pathway that produces important precursor metabolites: six-carbon compounds of glucose-6P and fructose-6P and three-carbon compounds of glycerone-P, glyceraldehyde-3P, glycerate-3P, phosphoenolpyruvate, and pyruvate. Acetyl-CoA, another important precursor metabolite, is produced by oxidative decarboxylation of pyruvate. When the enzyme genes of this pathway are examined in completely sequenced genomes, the reaction steps of three-carbon compounds from glycerone-P to pyruvate form a conserved core module, which is found in almost all organisms and which sometimes contains operon structures in bacterial genomes. Gluconeogenesis is a synthesis pathway of glucose from noncarbohydrate precursors. It is essentially a reversal of glycolysis with minor variations of alternative paths.

Pyruvate oxidation, pyruvate => acetyl-CoA (module M00307, complete in this genome)
(1) Pyruvate + Thiamin diphosphate => 2-(alpha-Hydroxyethyl)thiamine diphosphate. Pyruvate + Thiamin diphosphate <=> 2-(alpha-Hydroxyethyl)thiamine diphosphate + CO2 (R00014, EC 1.2.4.1). Catalysed by pyruvate dehydrogenase E1 component subunit alpha: pdhA (ECHHL_0185); pyruvate dehydrogenase E1 component subunit beta: ECHHL_0923.
(2) 2-(alpha-Hydroxyethyl)thiamine diphosphate + Enzyme N6-(lipoyl)lysine <=> [Dihydrolipoyllysine-residue acetyltransferase] S-acetyldihydrolipoyllysine + Thiamin diphosphate (R03270, EC 1.2.4.1). Catalysed by pyruvate dehydrogenase E1 component subunit alpha: pdhA; pyruvate dehydrogenase E1 component subunit beta: ECHHL_0923.
(3) [Dihydrolipoyllysine-residue acetyltransferase] S-acetyldihydrolipoyllysine <=> Acetyl-CoA + Enzyme N6-(dihydrolipoyl)lysine. Acetyl-CoA + Enzyme N6-(dihydrolipoyl)lysine <=> CoA + [Dihydrolipoyllysine-residue acetyltransferase] S-acetyldihydrolipoyllysine (R02569, EC 2.3.1.12). Catalysed by pyruvate dehydrogenase E2 component (dihydrolipoyllysine-residue acetyltransferase): ECHHL_0966.
Alternative to steps 1-3: Pyruvate => Acetyl-CoA. Pyruvate + CoA + NAD+ <=> Acetyl-CoA + CO2 + NADH + H+ (R00209, EC 1.2.1.104). Catalysed by pyruvate dehydrogenase E1 component subunit alpha: pdhA; pyruvate dehydrogenase E1 component subunit beta: ECHHL_0923; dihydrolipoyl dehydrogenase: ECHHL_0443, ECHHL_0875; pyruvate dehydrogenase E2 component (dihydrolipoyllysine-residue acetyltransferase): ECHHL_0966.
(4) Enzyme N6-(dihydrolipoyl)lysine <=> Enzyme N6-(lipoyl)lysine. Enzyme N6-(dihydrolipoyl)lysine + NAD+ <=> Enzyme N6-(lipoyl)lysine + NADH + H+ (R07618, EC 1.8.1.4). Catalysed by dihydrolipoyl dehydrogenase: ECHHL_0443, ECHHL_0875.

Gluconeogenesis, oxaloacetate => fructose-6P (module M00003, partly present)
(1) Oxaloacetate => Phosphoenolpyruvate. Reaction R00431 or R00726 or R00341. No gene is listed for this step.
(2) Phosphoenolpyruvate <=> 2-Phospho-D-glycerate. 2-Phospho-D-glycerate <=> Phosphoenolpyruvate + H2O (R00658, EC 4.2.1.11). Catalysed by enolase 1/2/3: eno (ECHHL_0477).
(3) 2-Phospho-D-glycerate <=> 3-Phospho-D-glycerate (R01518, EC 5.4.2.12). Catalysed by 2,3-bisphosphoglycerate-independent phosphoglycerate mutase: gpmI (ECHHL_0440).
(4) 3-Phospho-D-glycerate <=> 3-Phospho-D-glyceroyl phosphate. ATP + 3-Phospho-D-glycerate <=> ADP + 3-Phospho-D-glyceroyl phosphate (R01512, EC 2.7.2.3). Catalysed by phosphoglycerate kinase: ECHHL_1004.
(5) 3-Phospho-D-glyceroyl phosphate <=> D-Glyceraldehyde 3-phosphate. D-Glyceraldehyde 3-phosphate + Orthophosphate + NAD+ <=> 3-Phospho-D-glyceroyl phosphate + NADH + H+ (R01061, EC 1.2.1.12). Catalysed by glyceraldehyde 3-phosphate dehydrogenase (phosphorylating): gap (ECHHL_0021).
(6) D-Glyceraldehyde 3-phosphate <=> Glycerone phosphate (R01015, EC 5.3.1.1). Catalysed by triosephosphate isomerase (TIM): tpiA (ECHHL_0570).
(7) Glycerone phosphate + D-Glyceraldehyde 3-phosphate <=> D-Fructose 1,6-bisphosphate. Reaction R01068. No gene is listed for this step.
(8) D-Fructose 1,6-bisphosphate => D-Fructose 6-phosphate. D-Fructose 1,6-bisphosphate + H2O <=> D-Fructose 6-phosphate + Orthophosphate (R00762, EC 3.1.3.11). Catalysed by fructose-1,6-bisphosphatase II: glpX (ECHHL_0304).

Further reactions
Pyruvate <=> Phosphoenolpyruvate. ATP + Pyruvate + Orthophosphate <=> AMP + Phosphoenolpyruvate + Diphosphate (R00206, EC 2.7.9.1). Catalysed by pyruvate, orthophosphate dikinase: ppdK (ECHHL_0280).

Modules complete in this genome
Pyruvate oxidation, pyruvate => acetyl-CoA (M00307)
